blankName (saracardoso/Metabolic_Models): Transport reactions (part 15 of 22)
Organism: Homo sapiens
4034 reactions and 586 genes.

2637. Transport of Pristanal, Peroxisomal
   2(S)-pristanal [peroxisome] ⇌ 2(S)-pristanal [cytosol]
   MetaNetX MNXR103182

2638. Transport of Pristanic Acid, Peroxisomal, EC 1.13.11.27
   pristanic acid [peroxisome] → pristanic acid [cytosol]
   MetaNetX MNXR103185 Closed in the default model.

2639. Transport (ATP-Dependent) into Extracellular Space
   ATP [cytosol] + H2O [cytosol] + pristanic acid [cytosol] → ADP [cytosol] + H+ [cytosol] + Pi [cytosol] + pristanic acid [extracellular]
   Evidence: PMID 9831619, 5555776, 23104810

2640. Fatty Acid Retinol Efflux
   retinyl-ester [cytosol] → retinyl-ester [extracellular]
   Evidence: PMID 1503811
   MetaNetX MNXR103996

2641. Fatty Acid Retinol Efflux (9-Cis)
   Fatty Acid 9-Cis-Retinol [cytosol] → Fatty Acid 9-Cis-Retinol [extracellular]
   Evidence: PMID 1503811
   MetaNetX MNXR103997 Closed in the default model.

2642. Ser/Thr Transport (from Golgi to Lysosome)
   Protein-Linked Serine Or Threonine Residue (O-Glycosylation Site) [Golgi apparatus] ⇌ Protein-Linked Serine Or Threonine Residue (O-Glycosylation Site) [lysosome]
   Evidence: PMID 10811962, 11161786
   MetaNetX MNXR104656

2643. Bile Acid Intracellular Transport, EC 3.2.1.26
   taurocholate [peroxisome] → taurocholate [cytosol]
   MetaNetX MNXR104745 Closed in the default model.

2644. Bile Acid Intracellular Transport
   taurochenodeoxycholate [peroxisome] → taurochenodeoxycholate [cytosol]
   MetaNetX MNXR104750 Closed in the default model.

2645. Thiamine Monophosphate Transport in via Anion Antiport
   H2O [cytosol] + thiamin-P [extracellular] → H2O [extracellular] + thiamin-P [cytosol]
   Genes: SLC19A1
   Evidence: PMID 10542220, 14770311
   MetaNetX MNXR104822 Closed in the default model.

2646. Thiamine Diphosphate Transport in via Anion Antiport, Mitochondria
   2 H2O [mitochondria] + thiamin-PP [cytosol] → 2 H2O [cytosol] + thiamin-PP [mitochondria]
   Evidence: PMID 12014993
   MetaNetX MNXR104824 Closed in the default model.

2647. Thiamine Triphosphate Transport in via Anion Antiport
   3 H2O [extracellular] + thiamin-PPP [cytosol] → 3 H2O [cytosol] + thiamin-PPP [extracellular]
   Genes: SLC19A1
   Evidence: PMID 10542220, 14770311
   MetaNetX MNXR104826 Closed in the default model.

2648. Fatty Acid Intracellular Transport
   (5Z,8Z,11Z,14Z,17Z)-eicosapentaenoyl-CoA [cytosol] → (5Z,8Z,11Z,14Z,17Z)-eicosapentaenoyl-CoA [peroxisome]
   MetaNetX MNXR104902 Closed in the default model.

2649. 27 Hydroxy Cholesterol Transport
   26-hydroxycholesterol [endoplasmic reticulum] → 26-hydroxycholesterol [mitochondria]
   MetaNetX MNXR105232 Closed in the default model.

2650. Transport of 26-Hydroxycholesterol, Intracellular
   26-hydroxycholesterol [mitochondria] → 26-hydroxycholesterol [cytosol] Closed in the default model.

2651. Transport of 26-Hydroxycholesterol, Extracellular Space, within Lipoproteins
   26-hydroxycholesterol [cytosol] → 26-hydroxycholesterol [extracellular]
   Evidence: PMID 10998465

2652. 24 Trihydroxy Cholesterol Transport, EC 6.2.1.7
   cholest-5-ene-3beta,7alpha,24(S)-triol [endoplasmic reticulum] ⇌ cholest-5-ene-3beta,7alpha,24(S)-triol [cytosol]
   MetaNetX MNXR105239

2653. 24 Trihydroxy Cholesterol Transport, EC 6.2.1.7
   cholest-5-ene-3beta,7alpha,24(S)-triol [cytosol] → cholest-5-ene-3beta,7alpha,24(S)-triol [extracellular]
   MetaNetX MNXR105239 Closed in the default model.

2654. 25 Trihydroxy Cholesterol Transport, EC 6.2.1.7
   cholest-5-ene-3beta,7alpha,25-triol [endoplasmic reticulum] → cholest-5-ene-3beta,7alpha,25-triol [cytosol]
   MetaNetX MNXR105240 Closed in the default model.

2655. 25 Trihydroxy Cholesterol Transport, EC 6.2.1.7
   cholest-5-ene-3beta,7alpha,25-triol [cytosol] → cholest-5-ene-3beta,7alpha,25-triol [extracellular]
   MetaNetX MNXR105240 Closed in the default model.

2656. 27 Trihydroxy Cholesterol Transport
   cholest-5-ene-3beta,7alpha,27-triol [endoplasmic reticulum] → cholest-5-ene-3beta,7alpha,27-triol [cytosol]
   MetaNetX MNXR105241 Closed in the default model.

2657. 27 Trihydroxy Cholesterol Transport
   cholest-5-ene-3beta,7alpha,27-triol [cytosol] → cholest-5-ene-3beta,7alpha,27-triol [extracellular]
   MetaNetX MNXR105241 Closed in the default model.

2658. Transport Reaction
   arachidonate [lysosome] → arachidonate [endoplasmic reticulum]
   Evidence: PMID 11023036, 12739169, 12856180, 12883891, 1554704, 18021224, 4553030, 793184, 8725559, 8781017
   MetaNetX MNXR95918

2659. Transport Reaction
   palmitate [lysosome] → palmitate [endoplasmic reticulum]
   Evidence: PMID 11023036, 12739169, 12856180, 12883891, 1554704, 18021224, 4553030, 793184, 8725559, 8781017

2660. Solute Carrier Family 27 (Fatty Acid Transporter), Member 5 Tcdb:4.C.1.1.5 Tcdb:4.C.1.1.8
   stearidonic acid [lysosome] → stearidonic acid [endoplasmic reticulum]
   Genes: SLC27A5
   Evidence: PMID 11023036, 12739169, 12856180, 12883891, 1554704, 18021224, 4553030, 793184, 8725559, 8781017
   MetaNetX MNXR104604

2661. Vesicular Transport
   linoleate [lysosome] → linoleate [endoplasmic reticulum]
   Evidence: PMID 11023036, 12739169, 12856180, 12883891, 1554704, 18021224, 4553030, 793184, 8725559, 8781017
   MetaNetX MNXR101107

2662. Postulated Transport Reaction
   choloyl-CoA [endoplasmic reticulum] ⇌ choloyl-CoA [cytosol]
   Evidence: PMID 10884298, 6469982
   MetaNetX MNXR105412

2663. MAR01656
   choloyl-CoA [cytosol] ⇌ choloyl-CoA [peroxisome]
   Evidence: PMID 10884298, 6469982
   MetaNetX MNXR105412

2664. MAR07758
   choloyl-CoA [cytosol] + H+ [inner mitochondria] → choloyl-CoA [mitochondria] + H+ [mitochondria]
   Genes: DBI

2665. Postulated Transport Reaction
   25(R)DHCA-CoA [endoplasmic reticulum] + ATP [endoplasmic reticulum] + H2O [endoplasmic reticulum] → 25(R)DHCA-CoA [peroxisome] + ADP [endoplasmic reticulum] + H+ [endoplasmic reticulum] + Pi [endoplasmic reticulum]
   Evidence: PMID 12543708, 17034878
   MetaNetX MNXR105423

2666. Vesicular Transport
   ATP [peroxisome] + H2O [peroxisome] + taurocholate [peroxisome] → ADP [peroxisome] + H+ [peroxisome] + Pi [peroxisome] + taurocholate [extracellular]
   Evidence: PMID 12663868, 14716480, 15209530, 15297262, 1599411, 17416343, 9068608
   Rhea 50053, 50052; MetaNetX MNXR104744

2667. Vesicular Transport
   ATP [peroxisome] + H2O [peroxisome] + taurochenodeoxycholate [peroxisome] → ADP [peroxisome] + H+ [peroxisome] + Pi [peroxisome] + taurochenodeoxycholate [extracellular]
   Evidence: PMID 15297262, 17416343
   Rhea 50065, 50064; MetaNetX MNXR105431

2668. Vesicular Transport, EC 3.1.1.13
   gamma-linolenate [lysosome] → gamma-linolenate [endoplasmic reticulum]
   Evidence: PMID 11023036, 12739169, 12856180, 12883891, 1554704, 18021224, 4553030, 793184, 8725559, 8781017
   MetaNetX MNXR101114

2669. Vesicular Transport, EC 3.1.1.13
   oleate [lysosome] → oleate [endoplasmic reticulum]
   Evidence: PMID 11023036, 12739169, 12856180, 12883891, 1554704, 18021224, 4553030, 793184, 8725559, 8781017
   MetaNetX MNXR99110

2670. Vesicular Transport, EC 3.1.1.13
   palmitolate [lysosome] → palmitolate [endoplasmic reticulum]
   Evidence: PMID 11023036, 12739169, 12856180, 12883891, 1554704, 18021224, 4553030, 793184, 8725559, 8781017
   MetaNetX MNXR99102

2671. Vesicular Transport
   linolenate [lysosome] → linolenate [endoplasmic reticulum]
   Evidence: PMID 11023036, 12739169, 12856180, 12883891, 1554704, 18021224, 4553030, 793184, 8725559, 8781017
   MetaNetX MNXR101110

2672. Vesicular Transport
   dihomo-gamma-linolenate [lysosome] → dihomo-gamma-linolenate [endoplasmic reticulum]
   Evidence: PMID 11023036, 12739169, 12856180, 12883891, 1554704, 18021224, 4553030, 793184, 8725559, 8781017
   MetaNetX MNXR97504

2673. Free Diffusion, EC 4.2.1.1
   formaldehyde [extracellular] ⇌ formaldehyde [cytosol]
   Evidence: PMID 10938543, 11493685, 12713833, 12747791, 14640555, 17259996, 17504134, 17826101, 7011879, 7672338
   MetaNetX MNXR99238

2674. MAR08532
   formaldehyde [cytosol] → formaldehyde [mitochondria]
   MetaNetX MNXR99281 Closed in the default model.

2675. MAR03867
   formaldehyde [cytosol] → formaldehyde [peroxisome] Closed in the default model.

2676. MAR08531
   formaldehyde [cytosol] → formaldehyde [lysosome]
   MetaNetX MNXR99270 Closed in the default model.

2677. Facilitated Diffusion, EC 4.2.1.1
   Pi [cytosol] → Pi [extracellular]
   Evidence: PMID 10938543, 11493685, 12713833, 12747791, 14640555, 17259996, 17504134, 17826101, 7011879, 7672338
   Rhea 32824, 32823; MetaNetX MNXR102871 Closed in the default model.

2678. Postulated Transport Reaction, EC 2.3.1.86
   palmitoleoyl-CoA [cytosol] ⇌ palmitoleoyl-CoA [mitochondria]
   MetaNetX MNXR105477

2679. Utilized Transport
   gamma-linolenoyl-CoA [cytosol] → gamma-linolenoyl-CoA [endoplasmic reticulum]
   Evidence: PMID 10049700, 10574970, 11389679, 11557028, 11564694, 12824232, 12930836, 14574404, 16288981, 911815
   MetaNetX MNXR101111 Closed in the default model.

2680. Utilized Transport
   dihomo-gamma-linolenoyl-CoA [cytosol] ⇌ dihomo-gamma-linolenoyl-CoA [endoplasmic reticulum]
   Evidence: PMID 10049700, 10574970, 11389679, 11557028, 11564694, 12824232, 12930836, 14574404, 16288981, 911815
   MetaNetX MNXR106330

2681. Phosphate Transport In/Out via Na+ Symporter
   1.5 Na+ [extracellular] + Pi [extracellular] ⇌ 1.5 Na+ [cytosol] + Pi [cytosol]
   Genes: SLC20A1 or SLC20A2
   Evidence: PMID 12759754
   MetaNetX MNXR102875

2682. Transport of Acetylcarnitine from Peroxisomes to Cytosol
   O-acetylcarnitine [peroxisome] ⇌ O-acetylcarnitine [cytosol]
   Genes: SLC25A20
   Evidence: PMID 11257506
   MetaNetX MNXR95412

2683. O-Acetylcarnintine Transport into Mitochondria via Diffusion, EC 3.1.3.2
   O-acetylcarnitine [cytosol] ⇌ O-acetylcarnitine [mitochondria]
   Genes: SLC25A20
   Evidence: PMID 14598172, 977593
   MetaNetX MNXR95412

2684. Transport of O-Acetylcarnitine
   Na+ [cytosol] + O-acetylcarnitine [cytosol] ⇌ Na+ [extracellular] + O-acetylcarnitine [extracellular]
   Genes: SLC22A5

2685. Transport of Acetyl Carnitine
   O-acetylcarnitine [extracellular] → O-acetylcarnitine [cytosol] Closed in the default model.

2686. Transport of Dimethylnonanoylcarnitine from Peroxisomes to Cytosol
   4,8-dimethylnonanoylcarnitine [peroxisome] ⇌ 4,8-dimethylnonanoylcarnitine [cytosol]
   Genes: SLC25A20
   MetaNetX MNXR96433

2687. Transport of Docosapentenoylcoa into Peroxisomes.
   (4Z,7Z,10Z,13Z,16Z)-docosapentaenoyl-CoA [cytosol] + ATP [cytosol] + H2O [cytosol] → (4Z,7Z,10Z,13Z,16Z)-docosapentaenoyl-CoA [peroxisome] + ADP [cytosol] + H+ [cytosol] + Pi [cytosol]
   Genes: ABCD1 and ABCD2
   Evidence: PMID 18854420
   MetaNetX MNXR97195

2688. Transport of 13-Docosenoylcoa into Peroxisomes
   ATP [cytosol] + H2O [cytosol] + 13-Docosenoyl Coenzyme A [cytosol] → ADP [cytosol] + H+ [cytosol] + Pi [cytosol] + 13-Docosenoyl Coenzyme A [peroxisome]
   Genes: ABCD1 and ABCD2
   Evidence: PMID 18854420

2689. Transport of Behenoylcoa into Peroxisomes
   ATP [cytosol] + docosanoyl-CoA [cytosol] + H2O [cytosol] → ADP [cytosol] + docosanoyl-CoA [peroxisome] + H+ [cytosol] + Pi [cytosol]
   Genes: ABCD1 and ABCD2
   Evidence: PMID 18854420
   MetaNetX MNXR97683

2690. Transport of Nervonylcoa into Peroxisomes
   (15Z)-tetracosenoyl-CoA [cytosol] + ATP [cytosol] + H2O [cytosol] → (15Z)-tetracosenoyl-CoA [peroxisome] + ADP [cytosol] + H+ [cytosol] + Pi [cytosol]
   Genes: ABCD1 and ABCD2
   Evidence: PMID 18854420
   MetaNetX MNXR102021

2691. Transport of Phytanoylcoa from Cytosol to Peroxisomes.
   ATP [cytosol] + H2O [cytosol] + phytanoyl-CoA [cytosol] → ADP [cytosol] + H+ [cytosol] + phytanoyl-CoA [peroxisome] + Pi [cytosol]
   Genes: ABCD3
   Evidence: PMID 11356164
   MetaNetX MNXR104292

2692. Transport of Stearidonylcoa into Peroxisomes.
   (6Z,9Z,12Z,15Z)-octadecatetraenoyl-CoA [cytosol] + ATP [cytosol] + H2O [cytosol] → ADP [cytosol] + H+ [cytosol] + Pi [cytosol] + (6Z,9Z,12Z,15Z)-octadecatetraenoyl-CoA [peroxisome]
   Genes: ABCD1
   MetaNetX MNXR104601 Closed in the default model.

2693. Transport of Alanylalanine by the Apical Pept1 Amino Acid Transporters
   H+ [extracellular] + D-alanyl-D-alanine [extracellular] → H+ [cytosol] + D-alanyl-D-alanine [cytosol]
   Genes: SLC15A1
   Evidence: PMID 7858848, 14965252, 14977407, 10330047
   MetaNetX MNXR95676

2694. Transport of L-Carnosine by the Apical Pept1 Amino Acid Transporters
   H+ [extracellular] + carnosine [extracellular] → carnosine [cytosol] + H+ [cytosol]
   Genes: SLC15A1
   Evidence: PMID 7858848, 14965252, 14977407, 10330047
   Rhea 64405, 64404; MetaNetX MNXR96451 Closed in the default model.

2695. Transport of Carnosine
   carnosine [extracellular] ⇌ carnosine [cytosol]

2696. Transport of Glycyl-Glycine by the Apical Pept1 Amino Acid Transporters
   Glycyl-Glycine [extracellular] → Glycyl-Glycine [cytosol]
   Genes: SLC15A1
   Evidence: PMID 7858848, 14965252, 14977407, 10330047
   MetaNetX MNXR100346

2697. Transport of Glycylphenylalanine by the Apical Pept1 Amino Acid Transporters
   H+ [extracellular] + Glycyl-Phenylalanine [extracellular] → H+ [cytosol] + Glycyl-Phenylalanine [cytosol]
   Genes: SLC15A1
   Evidence: PMID 7858848, 14965252, 14977407, 10330047
   MetaNetX MNXR100358 Closed in the default model.

2698. Transport of Glycylsarcosine by the Apical Pept1 Amino Acid Transporters
   H+ [extracellular] + Glycylsarcosine [extracellular] → H+ [cytosol] + Glycylsarcosine [cytosol]
   Genes: SLC15A1
   Evidence: PMID 7858848, 14965252, 14977407, 10330047
   MetaNetX MNXR100362

2699. Transport of L-Histidine by Hpt3 Or Hpt4 Peptide Transporters
   H+ [lysosome] + histidine [lysosome] → H+ [cytosol] + histidine [cytosol]
   Genes: SLC15A3 or SLC15A4
   Evidence: PMID 16289537, 12905028, 17681807
   MetaNetX MNXR100645

2700. Transport of Leucylglycine by the Apical Pept1 Amino Acid Transporters
   H+ [extracellular] + Leucyl-Glycine [extracellular] → H+ [cytosol] + Leucyl-Glycine [cytosol]
   Genes: SLC15A1
   Evidence: PMID 7858848, 14965252, 14977407, 10330047
   MetaNetX MNXR101043 Closed in the default model.

2701. Hydrolysis of Leucylglycine
   H2O + Leucyl-Glycine → glycine + leucine  (cytosol)
   MetaNetX MNXR101042 Closed in the default model.

2702. Efflux of Alpha-Tocopherol into the Lyphatics in Chylomicrons
   alpha-tocopherol [cytosol] + ATP [cytosol] + H2O [cytosol] → ADP [cytosol] + alpha-tocopherol [extracellular] + H+ [cytosol] + Pi [cytosol]
   Genes: ABCA1
   Evidence: PMID 15213020, 17320165
   MetaNetX MNXR105204 Closed in the default model.

2703. Transport of 3Aib_D into Mitochondria
   D-3-amino-isobutanoate [cytosol] ⇌ D-3-amino-isobutanoate [mitochondria]
   MetaNetX MNXR94852

2704. Diffusion of S-Adenosyl-L-Homocysteine
   SAH [mitochondria] → SAH [cytosol]
   Evidence: PMID 8283303
   MetaNetX MNXR95626 Closed in the default model.

2705. Transport of Q10
   ubiquinone [extracellular] ⇌ ubiquinone [cytosol]
   MetaNetX MNXR97066

2706. Transport of dATP into Mitochondria
   dATP [cytosol] → dATP [mitochondria]
   Evidence: PMID 16816105, 17403938
   MetaNetX MNXR97176 Closed in the default model.

2707. Transport of dCTP into Mitochondria
   dCTP [cytosol] → dCTP [mitochondria]
   Evidence: PMID 16816105, 17403938
   MetaNetX MNXR97204 Closed in the default model.

2708. Transport of dGTP into Mitochondria
   dGTP [cytosol] → dGTP [mitochondria]
   Evidence: PMID 16816105, 17403938
   MetaNetX MNXR97327 Closed in the default model.

2709. Transport of Dihydroxyacetone Phosphate into Cytosol
   DHAP [mitochondria] → DHAP [cytosol]
   MetaNetX MNXR97366

2710. MAR04393
   DHAP [cytosol] → DHAP [peroxisome]
   Evidence: PMID 17045662
   MetaNetX MNXR97366 Closed in the default model.

2711. Transport of dTTP into Mitochondria
   dTTP [cytosol] → dTTP [mitochondria]
   Evidence: PMID 16816105, 17403938
   MetaNetX MNXR97660 Closed in the default model.

2712. Acid Phosphatase (FMN), Extracellular
   H2O + FMN → Pi + riboflavin  (extracellular)
   Genes: ACP1 or ALPI
   Rhea 35588, 35587; MetaNetX MNXR95393

2713. MAR06505
   riboflavin [cytosol] ⇌ riboflavin [extracellular]
   Rhea 35018, 35015; MetaNetX MNXR104033

2714. MAR08730
   ATP [cytosol] + H2O [cytosol] + riboflavin [extracellular] → ADP [cytosol] + H+ [cytosol] + Pi [cytosol] + riboflavin [cytosol]
   Genes: SLC52A3
   Rhea 61353, 61352; MetaNetX MNXR104031 Closed in the default model.

2715. Secretion of Riboflavin
   ATP [cytosol] + H2O [cytosol] + riboflavin [cytosol] → ADP [cytosol] + H+ [cytosol] + Pi [cytosol] + riboflavin [extracellular]
   Genes: SLC52A1 or SLC52A2
   Evidence: PMID 21854757, 20463145
   Rhea 61353, 61352; MetaNetX MNXR104032 Closed in the default model.

2716. K Transport
   H+ [cytosol] + K+ [extracellular] → H+ [extracellular] + K+ [cytosol]
   MetaNetX MNXR100939 Closed in the default model.

2717. Transport Reaction for Malate
   malate [peroxisome] → malate [cytosol]
   Evidence: PMID 17173541
   MetaNetX MNXR101367 Closed in the default model.

2718. Transport of NAD into Mitochondria
   NAD+ [cytosol] → NAD+ [mitochondria]
   MetaNetX MNXR101900 Closed in the default model.

2719. (R)-Pantetheine Amidohydrolase
   H2O + pantetheine → pantothenate + cysteamine  (extracellular)
   MetaNetX MNXR103049 Closed in the default model.

2720. Cysteamine:Oxygen Oxidoreductase, Extracellular
   O2 + cysteamine → H+ + hypotaurine  (extracellular)
   Rhea 14410, 14409; MetaNetX MNXR96988 Closed in the default model.

2721. MAR04721
   Na+ [extracellular] + pantothenate [extracellular] → Na+ [cytosol] + pantothenate [cytosol]
   Genes: SLC5A6
   Evidence: PMID 10334869, 12603856, 17024033, 9516450
   MetaNetX MNXR103054 Closed in the default model.

2722. Release of Pantothenate
   pantothenate [cytosol] → pantothenate [extracellular]
   Evidence: PMID 21749321
   MetaNetX MNXR103051 Closed in the default model.

2723. MAR08930
   ATP [cytosol] + H2O [cytosol] + 2 Na+ [extracellular] + pantothenate [extracellular] → ADP [cytosol] + H+ [cytosol] + 2 Na+ [cytosol] + pantothenate [cytosol] + Pi [cytosol]
   Genes: SLC5A6
   MetaNetX MNXR103055 Closed in the default model.

2724. Transport of (R)-Pantothenate
   pantothenate [extracellular] ⇌ pantothenate [cytosol]
   MetaNetX MNXR103051

2725. MAR09607
   2 Na+ [extracellular] + pantothenate [extracellular] → 2 Na+ [cytosol] + pantothenate [cytosol]
   Genes: SLC5A6 Closed in the default model.

2726. Pantothenate Sodium Symporter Ii
   ATP [cytosol] + H2O [cytosol] + Na+ [extracellular] + pantothenate [extracellular] → ADP [cytosol] + H+ [cytosol] + Na+ [cytosol] + pantothenate [cytosol] + Pi [cytosol]
   Genes: SLC5A6
   Evidence: PMID 10329687, 10334869, 12646417, 15561972, 9516450
   MetaNetX MNXR103055 Closed in the default model.

2727. Diphopshate Transporter, Mitochondrial
   PPi [cytosol] → PPi [mitochondria]
   MetaNetX MNXR103112 Closed in the default model.

2728. Phosphopantetheine Adenylyltransferase, Extracellular
   ATP + H+ + phosphopantetheine → PPi + dephospho-CoA  (extracellular)
   MetaNetX MNXR95892 Closed in the default model.

2729. Transport of Ubiquinol into Lymph
   ubiquinol [cytosol] ⇌ ubiquinol [extracellular]
   Evidence: PMID 17482886
   MetaNetX MNXR103390

2730. Secretion of Sulfocysteine into Extracellular Space
   S-Sulfo-L-Cysteine [cytosol] → S-Sulfo-L-Cysteine [extracellular]
   Evidence: PMID 2621485
   MetaNetX MNXR104356 Closed in the default model.

2731. Transport of Ubiquinol into Cytosol
   ubiquinol [mitochondria] ⇌ ubiquinol [cytosol]
   MetaNetX MNXR103390

2732. Transport of Ubiquinone into Mitochondria
   ubiquinone [cytosol] ⇌ ubiquinone [mitochondria]
   MetaNetX MNXR97066

2733. Transport of 3- (4-Hydroxyphenyl)Pyruvate
   4-hydroxyphenylpyruvate [extracellular] ⇌ 4-hydroxyphenylpyruvate [cytosol]
   MetaNetX MNXR94846

2734. MAR06781
   4-hydroxyphenylpyruvate [cytosol] + H+ [cytosol] → 4-hydroxyphenylpyruvate [mitochondria] + H+ [mitochondria]
   MetaNetX MNXR94845 Closed in the default model.

2735. Transport of 3-Methyl-2-Oxobutanoate
   3-methyl-2-oxobutyrate [extracellular] ⇌ 3-methyl-2-oxobutyrate [cytosol]
   MetaNetX MNXR94924

2736. MAR03746
   3-methyl-2-oxobutyrate [cytosol] ⇌ 3-methyl-2-oxobutyrate [mitochondria]

2737. 3-Methyl-2-Oxobutanoate Mitochondrial Transport via Proton Symport
   3-methyl-2-oxobutyrate [cytosol] + H+ [cytosol] → 3-methyl-2-oxobutyrate [mitochondria] + H+ [mitochondria]
   Evidence: PMID 8428987
   MetaNetX MNXR94923 Closed in the default model.

2738. Transport of 3-Methyl-2-Oxopentanoate
   2-oxo-3-methylvalerate [extracellular] ⇌ 2-oxo-3-methylvalerate [cytosol]
   MetaNetX MNXR94926

2739. MAR08093
   2-oxo-3-methylvalerate [cytosol] + H+ [cytosol] → 2-oxo-3-methylvalerate [mitochondria] + H+ [mitochondria]
   MetaNetX MNXR94927 Closed in the default model.

2740. Transport of 4-Methyl-2-Oxopentanoate
   4-methyl-2-oxopentanoate [extracellular] ⇌ 4-methyl-2-oxopentanoate [cytosol]
   MetaNetX MNXR95035

2741. MAR08099
   4-methyl-2-oxopentanoate [cytosol] + H+ [cytosol] → 4-methyl-2-oxopentanoate [mitochondria] + H+ [mitochondria]
   MetaNetX MNXR95034

2742. Transport of 5-S-Methyl-5-Thioadenosine
   5-methylthioadenosine [extracellular] ⇌ 5-methylthioadenosine [cytosol]
   MetaNetX MNXR95087

2743. Transport of 5-Oxoprolinate
   2 Na+ [extracellular] + 5-oxoproline [extracellular] ⇌ 5-oxoproline [cytosol] + 2 Na+ [cytosol]
   MetaNetX MNXR95092

2744. Transport of S-Adenosyl-L-Homocysteine
   SAH [extracellular] ⇌ SAH [cytosol]
   MetaNetX MNXR95626

2745. Transport of 5-Amino-1- (5-Phospho-D-Ribosyl)Imidazole-4-Carboxamide, EC 1.1.1.44
   AICAR [extracellular] → AICAR [cytosol]
   MetaNetX MNXR95641 Closed in the default model.

2746. Transport of Anthranilate
   anthranilate [extracellular] ⇌ anthranilate [cytosol]
   MetaNetX MNXR95845

2747. Transport of N-Carbamoyl-L-Aspartate
   N-carbamoyl-L-aspartate [extracellular] → N-carbamoyl-L-aspartate [cytosol]
   MetaNetX MNXR96462 Closed in the default model.

2748. Transport of Glyceraldehyde
   Na+ [extracellular] + glyceraldehyde [extracellular] ⇌ glyceraldehyde [cytosol] + Na+ [cytosol]

2749. Transport of 3-Ureidopropionate
   H+ [extracellular] + 3-ureidopropionate [extracellular] → 3-ureidopropionate [cytosol] + H+ [cytosol] Closed in the default model.

2750. Transport of 3-Ureidopropionate
   3-ureidopropionate [extracellular] → 3-ureidopropionate [cytosol] Closed in the default model.

2751. Transport of 3-Hydroxyanthranilate
   3-hydroxyanthranilate [extracellular] ⇌ 3-hydroxyanthranilate [cytosol]

2752. Transport of 2-Phospho-D-Glycerate
   2-phospho-D-glycerate [extracellular] ⇌ 2-phospho-D-glycerate [cytosol]

2753. Transport of Choline Phosphate
   phosphocholine [extracellular] ⇌ phosphocholine [cytosol]

2754. MAR08244
   phosphocholine [cytosol] → phosphocholine [lysosome]
   MetaNetX MNXR96707 Closed in the default model.

2755. MAR08243
   phosphocholine [cytosol] ⇌ phosphocholine [Golgi apparatus]
   MetaNetX MNXR96703

2756. Choline Phosphate Intracellular Transport
   phosphocholine [cytosol] ⇌ phosphocholine [nucleus]

2757. Transport of Cystine
   L-cystathionine [extracellular] ⇌ L-cystathionine [cytosol]

2758. Transport of dCMP
   dCMP [extracellular] → dCMP [cytosol] Closed in the default model.

2759. DCMPtm
   dCMP [mitochondria] ⇌ dCMP [cytosol]

2760. Transport of Dihydroxyacetone Phosphate
   DHAP [extracellular] → DHAP [cytosol] Closed in the default model.

2761. Transport of Dimethylglycine
   dimethylglycine [extracellular] ⇌ dimethylglycine [cytosol]

2762. MAR08438
   dimethylglycine [cytosol] → dimethylglycine [mitochondria]
   MetaNetX MNXR97522 Closed in the default model.

2763. Transport of Fumarate
   fumarate [extracellular] ⇌ fumarate [cytosol]
   MetaNetX MNXR99715

2764. MAR03971
   fumarate [cytosol] + Pi [mitochondria] → fumarate [mitochondria] + Pi [cytosol]
   Genes: SLC25A10
   MetaNetX MNXR99716 Closed in the default model.

2765. MAR08741
   fumarate [cytosol] + sulfite [mitochondria] → fumarate [mitochondria] + sulfite [cytosol]
   Genes: SLC25A10
   MetaNetX MNXR99716 Closed in the default model.

2766. MAR08742
   fumarate [cytosol] + sulfate [mitochondria] → fumarate [mitochondria] + sulfate [cytosol]
   Genes: SLC25A10
   MetaNetX MNXR99710 Closed in the default model.

2767. Transport of Glycerophosphocholine
   sn-glycerol-3-PC [extracellular] ⇌ sn-glycerol-3-PC [cytosol]
   MetaNetX MNXR99874

2768. Transport of D-Glucuronate
   glucuronate [extracellular] ⇌ glucuronate [cytosol]

2769. MAR08887
   glucuronate [cytosol] + H+ [cytosol] ⇌ glucuronate [lysosome] + H+ [lysosome]
   Genes: SLC17A5
   MetaNetX MNXR100234

2770. MAR08886
   glucuronate [cytosol] → glucuronate [endoplasmic reticulum]
   MetaNetX MNXR100235 Closed in the default model.

2771. Transport of Xanthine
   xanthine [extracellular] ⇌ xanthine [cytosol]
   MetaNetX MNXR105226

2772. MAR04647
   xanthine [cytosol] → xanthine [peroxisome] Closed in the default model.

2773. Transport of XMP
   xanthosine-5-phosphate [extracellular] → xanthosine-5-phosphate [cytosol] Closed in the default model.

2774. Transport of Xanthosine
   xanthosine [extracellular] ⇌ xanthosine [cytosol]

2775. Transport of 3-Phospho-D-Glycerate
   3-phospho-D-glycerate [extracellular] ⇌ 3-phospho-D-glycerate [cytosol]

2776. MAR04367
   3-phospho-D-glycerate [cytosol] → 3-phospho-D-glycerate [mitochondria]
   Evidence: PMID 4358819
   MetaNetX MNXR94974 Closed in the default model.

2777. Transport of UDP-Glucuronate
   UDP-glucuronate [extracellular] ⇌ UDP-glucuronate [cytosol]

2778. MAR07568, EC 2.4.1.212
   UDP-glucuronate [cytosol] + UDP-N-acetylglucosamine [cytosol] → 2 H+ [cytosol] + hyaluronan biosynthesis, precursor 1 [extracellular] + 2 UDP [cytosol]
   Genes: HAS3 or HAS1 or HAS2
   MetaNetX MNXR100558 Closed in the default model.

2779. MAR07569, EC 2.4.1.212
   hyaluronan biosynthesis, precursor 1 [extracellular] + UDP-glucuronate [cytosol] + UDP-N-acetylglucosamine [cytosol] → 2 H+ [cytosol] + hyaluronate [extracellular] + 2 UDP [cytosol]
   Genes: HAS3 or HAS1 or HAS2
   MetaNetX MNXR100559 Closed in the default model.

2780. MAR07570
   hyaluronate [extracellular] → hyaluronate [lysosome]
   MetaNetX MNXR100564

2781. MAR04123
   UDP-glucuronate [cytosol] → UDP-glucuronate [endoplasmic reticulum]
   Evidence: PMID 16611737, 18307097
   MetaNetX MNXR105066 Closed in the default model.

2782. Transport of IMP
   IMP [extracellular] ⇌ IMP [cytosol]

2783. Transport of Glycerophosphoric Acid
   sn-glycerol-3-phosphate [extracellular] ⇌ sn-glycerol-3-phosphate [cytosol]

2784. MAR06389
   Pi [mitochondria] + sn-glycerol-3-phosphate [cytosol] → Pi [cytosol] + sn-glycerol-3-phosphate [mitochondria]
   Genes: SLC37A1
   Evidence: PMID 12811562
   MetaNetX MNXR100321

2785. MAR08891
   sn-glycerol-3-phosphate [cytosol] → sn-glycerol-3-phosphate [mitochondria]
   MetaNetX MNXR100308 Closed in the default model.

2786. MAR05414
   sn-glycerol-3-phosphate [cytosol] → sn-glycerol-3-phosphate [peroxisome]
   Evidence: PMID 17045662
   MetaNetX MNXR100308 Closed in the default model.

2787. Formation of Glycerol-3-Phosphate, EC 3.1.1.4
   Glycerol 2-Phosphate ⇌ sn-glycerol-3-phosphate  (cytosol)
   Evidence: PMID 182119, 3829393

2788. Transport of Nicotinate D-Ribonucleotide
   nicotinate ribonucleotide [extracellular] → nicotinate ribonucleotide [cytosol] Closed in the default model.

2789. MAR04275
   nicotinate ribonucleotide [cytosol] ⇌ nicotinate ribonucleotide [nucleus]
   MetaNetX MNXR101961

2790. Transport of Orotidylic Acid
   orotidine-5-phosphate [extracellular] → orotidine-5-phosphate [cytosol] Closed in the default model.

2791. Heme Transport by ABCg2
   ATP [cytosol] + H2O [cytosol] + heme [cytosol] → ADP [cytosol] + H+ [cytosol] + heme [extracellular] + Pi [cytosol]
   Genes: ABCG2 Closed in the default model.

2792. Transport of L-Arginosuccinic Acid
   argininosuccinate [cytosol] → argininosuccinate [extracellular]

2793. Transport of Azelaic Acid (C08261, Azelate), Extracellular
   azelaic acid [cytosol] ⇌ azelaic acid [extracellular]

2794. Secretion of 3-Methyl-Thio-Propionate, EC 3.1.1.3
   3-Methyl-Thio-Propionate [cytosol] → 3-Methyl-Thio-Propionate [extracellular]
   Evidence: PMID 3899101, 3085650, 1770796, 3689352 Closed in the default model.

2795. Transport of Phenyl Lactate, EC 3.1.1.4
   H+ [cytosol] + Phenyllactate [cytosol] → H+ [extracellular] + Phenyllactate [extracellular] Closed in the default model.

2796. Transport of 21-Hydroxypregnenolone, Active Transport, EC 3.1.1.4
   21-hydroxypregnenolone [cytosol] + ATP [cytosol] + H2O [cytosol] → ADP [cytosol] + H+ [cytosol] + Pi [cytosol] + 21-hydroxypregnenolone [extracellular] Closed in the default model.

2797. Transport of 21-Hydroxypregnenolone, Diffusion, EC 3.1.1.4
   21-hydroxypregnenolone [cytosol] ⇌ 21-hydroxypregnenolone [extracellular]

2798. Transport of 3- (4-Hydroxyphenyl)Lactate, EC 3.1.1.4
   4-hydroxyphenyllactate [cytosol] + H+ [cytosol] ⇌ H+ [extracellular] + 4-hydroxyphenyllactate [extracellular]

2799. Transport of 3- (3-Hydroxy-Phenyl)Propionate Hydroxy Derivative Glucuronide into Urine, EC 3.1.1.4
   3-(3-Hydroxy-Phenyl)Propionate Hydroxy Derivative Glucuronide [cytosol] ⇌ 3-(3-Hydroxy-Phenyl)Propionate Hydroxy Derivative Glucuronide [extracellular]
   Evidence: PMID 11375750

2800. Transpot of 3-Hydroxypropionate, EC 3.1.1.4
   hydracrylate [cytosol] ⇌ hydracrylate [extracellular]

2801. Transport of 3-Methoxytyramine, Diffusion, EC 3.1.1.4
   3-methoxytyramine [cytosol] → 3-methoxytyramine [extracellular] Closed in the default model.

2802. Transport of 3-Ureidoisobutyrate, Diffusion, EC 3.1.1.4
   3-ureidoisobutyrate [cytosol] → 3-ureidoisobutyrate [extracellular] Closed in the default model.

2803. Diffusion of 4-Acetamidobutanoate, EC 3.1.1.4
   4-acetamidobutanoate [extracellular] ⇌ 4-acetamidobutanoate [cytosol]

2804. Transport of 4- (Trimethylammonio)Butanoate, Sodium Symport, EC 3.1.1.4
   gamma-butyrobetaine [cytosol] + Na+ [cytosol] → Na+ [extracellular] + gamma-butyrobetaine [extracellular] Closed in the default model.

2805. Transport of 4- (Trimethylammonio)Butanoate, Proton Symport, EC 3.1.1.4
   gamma-butyrobetaine [cytosol] + H+ [cytosol] ⇌ H+ [extracellular] + gamma-butyrobetaine [extracellular]

2806. Transport of 5, 6-Dihydrouracil, Sodium Symport, EC 3.1.1.4
   5,6-Dihydrouracil [cytosol] + Na+ [cytosol] ⇌ Na+ [extracellular] + 5,6-Dihydrouracil [extracellular]

2807. Transport of 5, 6-Dihydrouracil, Diffusion, EC 3.1.1.4
   5,6-Dihydrouracil [cytosol] → 5,6-Dihydrouracil [extracellular] Closed in the default model.

2808. Transport of 5(S)-HPETE, Active Transport, EC 3.1.1.4
   5(S)-HPETE [cytosol] + ATP [cytosol] + H2O [cytosol] → ADP [cytosol] + H+ [cytosol] + Pi [cytosol] + 5(S)-HPETE [extracellular]
   Evidence: PMID 9831619, 5555776, 23104810 Closed in the default model.

2809. Transport of 5(S)-HPETE, Diffusion, EC 3.1.1.4
   5(S)-HPETE [cytosol] → 5(S)-HPETE [extracellular] Closed in the default model.

2810. D-Arabitol Transport via Diffusion, EC 3.1.1.4
   D-Arabitol [extracellular] → D-Arabitol [cytosol] Closed in the default model.

2811. D-Arabitol Transport in via Proton Symporter, EC 3.1.1.4
   H+ [extracellular] + D-Arabitol [extracellular] ⇌ H+ [cytosol] + D-Arabitol [cytosol]
   MetaNetX MNXR95189

2812. Transport of N-Acetyl-L-Glutamate, Diffusion, EC 3.1.1.4
   N-acetyl-L-glutamate [cytosol] → N-acetyl-L-glutamate [extracellular] Closed in the default model.

2813. Intra-Cellular Transport of Acetyl-Glycine, EC 3.1.1.4
   Acetyl-Glycine [mitochondria] ⇌ Acetyl-Glycine [cytosol]
   Evidence: PMID 24816252

2814. Extracellular Transport of Acetyl-Glycine, EC 3.1.1.4
   Acetyl-Glycine [cytosol] ⇌ Acetyl-Glycine [extracellular]
   Evidence: PMID 24816252

2815. Intracellular Transport of Acetyl-Lysine, EC 3.1.1.4
   Acetyl-L-Lysine [mitochondria] → Acetyl-L-Lysine [cytosol] Closed in the default model.

2816. Transport of Acetyl-Lysine, Extracellular, EC 3.1.1.4
   Acetyl-L-Lysine [cytosol] → Acetyl-L-Lysine [extracellular] Closed in the default model.

2817. Diffusion of N(2)-Acetyl-L-Ornithine, EC 3.1.1.4
   N-acetylornithine [cytosol] ⇌ N-acetylornithine [extracellular]

2818. Intra-Cellular Transport of Acetyl-Threonine, EC 3.1.1.4
   Acetyl-Threonine [mitochondria] → Acetyl-Threonine [cytosol]
   Evidence: PMID 24816252 Closed in the default model.

2819. Extracellular Transport of Acetyl-Threonine, EC 3.1.1.4
   Acetyl-Threonine [cytosol] → Acetyl-Threonine [extracellular]
   Evidence: PMID 24816252 Closed in the default model.

2820. Transport of Adipic Acid, Diffusion, EC 3.1.1.4
   Adipic Acid [cytosol] ⇌ Adipic Acid [extracellular]
   Evidence: PMID 20086080, 16829065, 19801636, 10446294

2821. Secretion of 2-Hydroxyadipic Acid, EC 3.1.1.4
   2-Hydroxyadipic Acid [cytosol] → 2-Hydroxyadipic Acid [extracellular] Closed in the default model.

2822. Transport of Allantoin, EC 3.1.1.4
   allantoin [cytosol] ⇌ allantoin [extracellular]
   MetaNetX MNXR95771

2823. Transport of S-Adenosyl-L-Methionine, Paracellular Transport, EC 3.1.1.4
   SAM [cytosol] ⇌ SAM [extracellular]
   Evidence: PMID 15901349

2824. Secretion of 19-Hydroxyandrost-4-Ene-3, 17-Dione, EC 3.1.2.2
   19-Hydroxyandrost-4-Ene-3,17-Dione [cytosol] → 19-Hydroxyandrost-4-Ene-3,17-Dione [extracellular] Closed in the default model.

2825. Transport of Biliverdin, EC 3.1.2.2
   biliverdin [cytosol] + Na+ [cytosol] → Na+ [extracellular] + biliverdin [extracellular] Closed in the default model.

2826. (S)-2-Aminobutanoate, EC 3.1.2.2
   (S)-2-aminobutanoate [cytosol] ⇌ (S)-2-aminobutanoate [extracellular]

2827. Transport of N-Acetylmethionine, Extracellular, EC 3.1.4.2
   Na+ [cytosol] + N-acetylmethionine [cytosol] → Na+ [extracellular] + N-acetylmethionine [extracellular]
   Genes: SLC13A3
   Evidence: PMID 15337171, 21554324 Closed in the default model.

2828. Transport of N-Acetylmethionine, Intracellular, EC 3.5.1.17
   N-acetylmethionine [cytosol] → N-acetylmethionine [mitochondria]
   Evidence: PMID 15337171, 21554324 Closed in the default model.

2829. Transport of Lithocholate, Intracellular
   lithocholate [endoplasmic reticulum] → lithocholate [cytosol] Closed in the default model.

2830. Transport of Lithocholate, Intracellular
   lithocholate [peroxisome] → lithocholate [cytosol] Closed in the default model.

2831. Transport of Deoxycholate
   3alpha,12alpha-dihydroxy-5beta-cholanate [cytosol] + ATP [cytosol] + H2O [cytosol] → ADP [cytosol] + H+ [cytosol] + Pi [cytosol] + 3alpha,12alpha-dihydroxy-5beta-cholanate [extracellular]
   Genes: ABCB11 or ABCC3 or ABCC11 Closed in the default model.

2832. Transport of 13(S)-HPODE, Active
   13(S)-HPODE [cytosol] + ATP [cytosol] + H2O [cytosol] → ADP [cytosol] + H+ [cytosol] + Pi [cytosol] + 13(S)-HPODE [extracellular]
   Evidence: PMID 9831619, 5555776, 23104810

2833. Transport of 13(S)-HPODE, Diffusion
   13(S)-HPODE [cytosol] → 13(S)-HPODE [extracellular] Closed in the default model.

2834. Transport of 5(S)-HETE, Active Transport
   5(S)-HETE [cytosol] + ATP [cytosol] + H2O [cytosol] → ADP [cytosol] + H+ [cytosol] + Pi [cytosol] + 5(S)-HETE [extracellular]
   Evidence: PMID 9831619, 5555776, 23104810 Closed in the default model.

2835. Transport of 5(S)-HETE, Diffusion
   5(S)-HETE [cytosol] ⇌ 5(S)-HETE [extracellular]

2836. Transport of Taurodeoxycholate
   ATP [cytosol] + H2O [cytosol] + taurodeoxycholate [cytosol] → ADP [cytosol] + H+ [cytosol] + Pi [cytosol] + taurodeoxycholate [extracellular]
   Genes: ABCB11 or ABCC3 or ABCC11
   Rhea 50081, 50080 Closed in the default model.

2837. Transport of Prostaglandin A2, Intracellular
   prostaglandin A2 [mitochondria] → prostaglandin A2 [cytosol] Closed in the default model.

2838. Transport of Prostaglandin J2, Diffusion
   prostaglandin J2 [cytosol] → prostaglandin J2 [extracellular] Closed in the default model.

2839. Transport of Lipoxin A4, Proton Symport
   H+ [cytosol] + lipoxin A4 [cytosol] ⇌ H+ [extracellular] + lipoxin A4 [extracellular]
   Evidence: PMID 7810593

2840. Transport of Lipoxin B4, Proton Symport
   H+ [cytosol] + lipoxin B4 [cytosol] → H+ [extracellular] + lipoxin B4 [extracellular]
   Evidence: PMID 7810593 Closed in the default model.

2841. Transport of Anandamide, Diffusion
   anandamide [cytosol] ⇌ anandamide [extracellular]
   Evidence: PMID 15979096, 15930521

2842. Transport of 5, 6-EET, Active Transport
   5,6-EET [cytosol] + ATP [cytosol] + H2O [cytosol] → ADP [cytosol] + H+ [cytosol] + Pi [cytosol] + 5,6-EET [extracellular]
   Evidence: PMID 9831619, 5555776, 23104810 Closed in the default model.

2843. Transport of 5, 6-EET, Diffusion
   5,6-EET [cytosol] ⇌ 5,6-EET [extracellular]

2844. Transport of 8, 9-EET, Diffusion
   8,9-EET [cytosol] ⇌ 8,9-EET [extracellular]

2845. Transport of 8, 9-EET, Active Transport
   8,9-EET [cytosol] + ATP [cytosol] + H2O [cytosol] → ADP [cytosol] + H+ [cytosol] + Pi [cytosol] + 8,9-EET [extracellular]
   Evidence: PMID 9831619, 5555776, 23104810 Closed in the default model.

2846. Transport of 9 (10)-Epome, Active Transport
   9(10)-EpOME [cytosol] + ATP [cytosol] + H2O [cytosol] → ADP [cytosol] + H+ [cytosol] + Pi [cytosol] + 9(10)-EpOME [extracellular]
   Evidence: PMID 9831619, 5555776, 23104810 Closed in the default model.